One subsystem of UO_31 (SysBioChalmers/EnzymeConstrained_humanModels), a genome-scale metabolic model of Homo sapiens: 8 reactions and 23 genes.

1. HMR_7598, EC 3.1.3.4
   2-acyl-1-alkyl-sn-glycero-3-phosphate + H2O → 1-alkyl-2-acylglycerol + Pi  (cytosol)
   Genes: PLPP1 or LPIN2 or PLPPR2 or PLPPR3 or LPIN3 or LPIN1 or PLPP2 or PLPP5 or PLPP3 or PLPP4

2. HMR_7600, EC 2.7.8.2
   1-alkyl-2-acylglycerol + CDP-choline → 1-radyl-2-acyl-sn-glycero-3-phosphocholine + CMP + H+  (cytosol)
   Genes: CHPT1 or CEPT1

3. HMR_7615, EC 3.1.1.4
   1-radyl-2-acyl-sn-glycero-3-phosphocholine + H2O → 1-organyl-2-lyso-sn-glycero-3-phosphocholine + H+ + fatty acid pool  (cytosol)
   Genes: PLA2G4C or PLA2G4A or PLA2G12A or PLB1 or PLAAT3 or PLA2G6

4. HMR_7614, EC 2.3.1.23
   1-organyl-2-lyso-sn-glycero-3-phosphocholine + acyl-CoA pool → 1-radyl-2-acyl-sn-glycero-3-phosphocholine + CoA  (cytosol)
   Genes: LPCAT2 or LPCAT3 or LPCAT1 or LPCAT4

5. HMR_7610, EC 2.7.8.2
   1-alkyl-2-acetyl-sn-glycerol + CDP-choline ⇌ 2-acetyl-1-alkyl-sn-glycero-3-phosphocholine + CMP + H+  (cytosol)
   Genes: CHPT1 or CEPT1

6. fatty acyl-CoA reduction
   2 H+ + 2 NADPH + acyl-CoA pool → CoA + 2 NADP+ + Hydroxy Alkyl Chain  (peroxisome)
   Genes: FAR1

7. HMR_7602, EC 2.3.1.23
   1-(1-alkenyl)-sn-glycero-3-phosphoethanolamine + acyl-CoA pool → CoA + O-1-alk-1-enyl-2-acyl-sn-glycero-3-phosphoethanolamine  (cytosol)
   Genes: LPCAT2 or LPCAT3 or LPCAT1 or LPCAT4

8. HMR_7603, EC 3.1.1.4
   H2O + O-1-alk-1-enyl-2-acyl-sn-glycero-3-phosphoethanolamine → 1-(1-alkenyl)-sn-glycero-3-phosphoethanolamine + H+ + fatty acid pool  (cytosol)
   Genes: PLA2G4C or PLA2G4A or PLA2G12A or PLB1 or PLAAT3 or PLA2G6

Subsystem: Ether lipid metabolism